Purine and Pyrimidine Biosynthesis in Bacteroides thetaiotaomicron VPI-5482
Subsystem of iAH991_bigg_view (Unsaif/metabolic_modelling_advancements), a genome-scale metabolic model of Bacteroides thetaiotaomicron VPI-5482. It holds 28 reactions and 33 genes.

reaction | equation | compartment | EC | gene rule | PMID
adenylosuccinate synthase | L-Aspartate + GTP + IMP -> 2 H+ + phosphate + N6-(1,2-Dicarboxyethyl)-AMP + GDP | cytosol | 6.3.4.4 | BT_1843 | -
adenylsuccinate lyase | N6-(1,2-Dicarboxyethyl)-AMP <-> AMP + Fumarate | cytosol | 4.3.2.2 | BT_3871 | -
adenylosuccinate lyase | (S)-2-[5-Amino-1-(5-phospho-D-ribosyl)imidazole-4-carboxamido]succinate <-> Fumarate + 5-Amino-1-(5-Phospho-D-ribosyl)imidazole-4-carboxamide | cytosol | 4.3.2.2 | BT_3871 | -
phosphoribosylaminoim idazolecarboxamide formyltransferase | 5-Amino-1-(5-Phospho-D-ribosyl)imidazole-4-carboxamide + 10-Formyltetrahydrofolate <-> 5-Formamido-1-(5-phospho-D-ribosyl)imidazole-4-carboxamide + 5,6,7,8-Tetrahydrofolate | cytosol | 2.1.2.3 | BT_3812 | -
IMP cyclohydrolase | H2O + IMP <-> 5-Formamido-1-(5-phospho-D-ribosyl)imidazole-4-carboxamide | cytosol | 3.5.4.10 | BT_3812 | -
Fumarate dependent DHORD | Fumarate + (S)-Dihydroorotate -> Succinate + Orotate | cytosol | 1.3.98.1 | BT_1009 or (BT_0891 and BT_0892) | -
orotate phosphoribosyltransferase | Diphosphate + Orotidine 5-phosphate <-> 5-Phospho-alpha-D-ribose 1-diphosphate + Orotate | cytosol | 2.4.2.10 | BT_3731 | -
glutamine phosphoribosyldiphosp hate amidotransferase | H2O + 5-Phospho-alpha-D-ribose 1-diphosphate + L-Glutamine -> L-Glutamate + Diphosphate + 5-Phospho-beta-D-ribosylamine | cytosol | 2.4.2.14 | BT_0555 or BT_4582 | -
phosphoribosylglycinamide synthetase | ATP(4-) + Glycine + 5-Phospho-beta-D-ribosylamine -> H+ + phosphate + ADP + N1-(5-Phospho-D-ribosyl)glycinamide | cytosol | 6.3.4.13 | BT_3253 | -
phosphoribosylglycinamide formyltransferase, irreversible | 10-Formyltetrahydrofolate + N1-(5-Phospho-D-ribosyl)glycinamide -> H+ + 5,6,7,8-Tetrahydrofolate + N2-Formyl-N1-(5-phospho-D-ribosyl)glycinamide | cytosol | 2.1.2.2 | BT_2883 or BT_3360 | -
phosphoribosylformylgl ycinamidine synthase | H2O + ATP(4-) + L-Glutamine + N2-Formyl-N1-(5-phospho-D-ribosyl)glycinamide -> H+ + L-Glutamate + phosphate + ADP + 2-(Formamido)-N1-(5-phospho-D-ribosyl)acetamidine | cytosol | 6.3.5.3 | BT_1733 | -
phosphoribosylaminoimidazole synthase | ATP(4-) + 2-(Formamido)-N1-(5-phospho-D-ribosyl)acetamidine -> 2 H+ + phosphate + ADP + 5-amino-1-(5-phospho-D-ribosyl)imidazole | cytosol | 6.3.3.1 | BT_4211 | -
phosphoribosylaminoimidazole carboxylase | ATP(4-) + Bicarbonate + 5-amino-1-(5-phospho-D-ribosyl)imidazole -> H+ + phosphate + ADP + 5-phosphoribosyl-5-carboxyaminoimidazole | cytosol | 4.1.1.21 | BT_2518 | -
phosphoribosylaminoimidazole carboxylase (mutase rxn) | 5-amino-1-(5-phospho-D-ribosyl)imidazole-4-carboxylate <-> 5-phosphoribosyl-5-carboxyaminoimidazole | cytosol | 4.1.1.21 | BT_2518 | -
phosphoribosylaminoimidazole carboxylase | CO2 + 5-amino-1-(5-phospho-D-ribosyl)imidazole <-> H+ + 5-amino-1-(5-phospho-D-ribosyl)imidazole-4-carboxylate | cytosol | 4.1.1.21 | BT_2518 | -
phosphoribosylaminoim idazolesuccinocarboxa mide synthase | ATP(4-) + L-Aspartate + 5-amino-1-(5-phospho-D-ribosyl)imidazole-4-carboxylate -> H+ + phosphate + ADP + (S)-2-[5-Amino-1-(5-phospho-D-ribosyl)imidazole-4-carboxamido]succinate | cytosol | 6.3.2.6 | BT_4217 | -
GAR transformylase-T | ATP(4-) + Formate + N1-(5-Phospho-D-ribosyl)glycinamide -> H+ + phosphate + ADP + N2-Formyl-N1-(5-phospho-D-ribosyl)glycinamide | cytosol | 2.1.2.- | BT_0704 | -
carbamoyl-phosphate synthase (glutamine-hydrolysing) | H2O + 2 ATP(4-) + Bicarbonate + L-Glutamine -> 2 H+ + L-Glutamate + phosphate + 2 ADP + Carbamoyl phosphate | cytosol | 6.3.5.5 | BT_0556 and BT_0557 and BT_3866 | -
aspartate carbamoyltransferase | L-Aspartate + Carbamoyl phosphate -> H+ + phosphate + N-Carbamoyl-L-aspartate | cytosol | 2.1.3.2 | BT_0741 and BT_0742 | -
dihydroorotase | H2O + (S)-Dihydroorotate <-> H+ + N-Carbamoyl-L-aspartate | cytosol | 3.5.2.3 | BT_0250 | -
CTP synthase (NH3) | ATP(4-) + Ammonium + UTP -> 2 H+ + phosphate + ADP + CTP | cytosol | 6.3.4.2 | BT_0590 | -
CTP synthase (glutamine) | H2O + ATP(4-) + L-Glutamine + UTP -> 2 H+ + L-Glutamate + phosphate + ADP + CTP | cytosol | 6.3.4.2 | BT_0590 | -
(S)-Dihydroorotateoxygen oxidoreductase | O2 + (S)-Dihydroorotate -> Hydrogen peroxide + Orotate | cytosol | 1.3.3.1 | BT_1009 or (BT_0891 and BT_0892) | -
IMP dehydrogenase | H2O + NAD+ + IMP -> H+ + NADH + Xanthosine 5-phosphate | cytosol | 1.1.1.205 | BT_3845 | -
GMP synthase | H2O + ATP(4-) + L-Glutamine + Xanthosine 5-phosphate -> 2 H+ + L-Glutamate + AMP + Diphosphate + GMP | cytosol | 6.3.5.2 | BT_2419 or BT_4265 | -
orotidine-5'-phosphate decarboxylase | H+ + Orotidine 5-phosphate -> CO2 + UMP | cytosol | 4.1.1.23 | BT_4209 | -
phosphoribosylanthranil ate isomerase | N-(5-Phospho-D-ribosyl)anthranilate <-> 1-(2-Carboxyphenylamino)-1-deoxy-D-ribulose 5-phosphate | cytosol | 5.3.1.24 | BT_0528 | -
yUMP synthetase | alpha-D-Ribose 5-phosphate + Uracil <-> H2O + Pseudouridine 5-phosphate | cytosol | 4.2.1.70 | (BT_3872 and BT_4501) or (BT_3213 and BT_4237) | -

Genes: BT_3871, BT_1843, BT_3812, BT_2518, BT_0741, BT_0742, BT_0556, BT_0557, BT_3866, BT_0590, BT_1009, BT_0891, BT_0892, BT_0250, BT_2883, BT_3360, BT_0704, BT_0555, BT_4582, BT_2419, BT_4265, BT_3845, BT_4209, BT_3731, BT_3253, BT_0528, BT_4211, BT_4217, BT_1733, BT_3872, BT_4501, BT_3213, BT_4237